Propanoate metabolism in Enterococcus faecalis SS 7
Subsystem of AGORA2 Enterococcus faecalis SS 7, a genome-scale metabolic model of Enterococcus faecalis SS 7, version 2.01. It holds 4 reactions and 4 genes.

1. Acetoacetyl Coenzyme A:Acetate Coa-Transferase, EC 6.2.1.16
   Acetoacetate + ATP + CoA → Acetoacetyl-CoA + AMP + Diphosphate  (cytosol)
   Genes: WO3_RS05500 and unknown gene

2. 2-Oxobutanoate formate lyase, EC 2.3.1.54
   2-Oxobutanoate + CoA → Formate + Propanoyl-CoA  (cytosol)
   Genes: WO3_RS10895

3. Phosphate acetyltransferase, EC 2.3.1.8
   phosphate + Propanoyl-CoA → CoA + Propanoyl phosphate  (cytosol)
   Genes: WO3_RS07830

4. Propionate kinase, EC 2.7.2.1
   ADP + Propanoyl phosphate ⇌ ATP + Propionate  (cytosol)
   Genes: WO3_RS12330

Genes: WO3_RS05500, WO3_RS10895, WO3_RS12330, WO3_RS07830